Folate biosynthesis in Propionibacterium propionicum (strain F0230a)
Subsystem of Path2Models BMID000000142675, a genome-scale metabolic model of Propionibacterium propionicum (strain F0230a). It holds 18 reactions and 8 genes.
The model assigns no subsystems; reactions are grouped by the KEGG pathway of their KEGG reaction, so a group may be only a fragment of its pathway. Arrows are two-way because the pipeline did not curate directions.

- H(+) + NADH(2-) + folate <-> dihydrofolate(2-) + NAD(+) in the intracellular. dihydrofolate:NAD+ oxidoreductase (EC 1.5.1.3), encoded by HMPREF9154_0983. KEGG R02235.
- H(+) + NADH(2-) + dihydrofolate(2-) <-> (6S)-5,6,7,8-tetrahydrofolate + NAD(+) in the intracellular. 5,6,7,8-tetrahydrofolate:NAD+ oxidoreductase (EC 1.5.1.3), encoded by HMPREF9154_0983. KEGG R00936.
- 2 H(+) + 2 NADH(2-) + folate <-> (6S)-5,6,7,8-tetrahydrofolate + 2 NAD(+) in the intracellular. 5,6,7,8-tetrahydrofolate:NAD+ oxidoreductase (EC 1.5.1.3), encoded by HMPREF9154_0983. KEGG R00937.
- H(+) + dihydrofolate(2-) + NADPH <-> NADP(+) + (6S)-5,6,7,8-tetrahydrofolate in the intracellular. 5,6,7,8-tetrahydrofolate:NADP+ oxidoreductase (EC 1.5.1.3), encoded by HMPREF9154_0983. KEGG R00939.
- H(+) + NADPH + folate <-> dihydrofolate(2-) + NADP(+) in the intracellular. dihydrofolate:NADP+ oxidoreductase (EC 1.5.1.3), encoded by HMPREF9154_0983. KEGG R02236.
- H(+) + dihydrofolate(2-) + ADP + phosphate <-> ATP + L-glutamate + 7,8-dihydropteroate in the intracellular. 7,8-dihydropteroate:L-glutamate ligase (ADP-forming) (EC 6.3.2.12, 6.3.2.17), encoded by HMPREF9154_1830. KEGG R02237.
- 2-Amino-4-hydroxy-6-hydroxymethyl-7,8-dihydropteridine diphosphate + 4-aminobenzoate <-> diphosphate(3-) + 7,8-dihydropteroate in the intracellular. 2-amino-4-hydroxy-6-hydroxymethyl-7,8-dihydropteridine-diphosphate:4-aminobenzoate 2-amino-4-hydroxydihydropteridine-6-methenyltransferase (EC 2.5.1.15), encoded by HMPREF9154_0422. KEGG R03067.
- H2O + 7,8-dihydropteroate <-> 4-aminobenzoate + 2-amino-6-(hydroxymethyl)-7,8-dihydropteridin-4-ol in the intracellular. 2-amino-4-hydroxy-6-hydroxymethyl-7,8-dihydropteridine:4-aminobenzoate 2-amino-4-hydroxydihydropteridine-6-methenyltransferase (EC 2.5.1.15), encoded by HMPREF9154_0422. KEGG R03066.
- H(+) + 2-Amino-4-hydroxy-6-hydroxymethyl-7,8-dihydropteridine diphosphate + AMP <-> ATP + 2-amino-6-(hydroxymethyl)-7,8-dihydropteridin-4-ol in the intracellular. ATP:2-amino-4-hydroxy-6-hydroxymethyl-7,8-dihydropteridine 6'-pyrophosphotransferase (EC 2.7.6.3), encoded by HMPREF9154_0424. KEGG R03503.
- H2O + GTP <-> diphosphate(3-) + cyclic pyranopterin monophosphate hydrate in the intracellular. GTP 8,9-lyase (cyclic pyranopterin monophosphate-forming) (EC 4.1.99.18), encoded by HMPREF9154_0794 or HMPREF9154_0821. KEGG R09394.
- cyclic pyranopterin monophosphate hydrate + 2 a sulfur acceptor <-> Molybdopterin in the intracellular. R09395, encoded by HMPREF9154_0823. KEGG R09395.
- Tetrahydrofolyl-[Glu](n) + ATP + L-glutamate <-> Tetrahydrofolyl-[Glu](n) + ADP + phosphate in the intracellular. Tetrahydrofolyl-[Glu](n):L-glutamate gamma-ligase (ADP-forming) (EC 6.3.2.17), encoded by HMPREF9154_1830. KEGG R04241.
- ATP + (6S)-5,6,7,8-tetrahydrofolate + L-glutamate <-> a tetrahydrofolate-glutamate + ADP + phosphate in the intracellular. Tetrahydrofolate:L-glutamate gamma-ligase (ADP-forming) (EC 6.3.2.17), encoded by HMPREF9154_1830. KEGG R00942.
- 2 H(+) + 2 NADPH + folate <-> 2 NADP(+) + (6S)-5,6,7,8-tetrahydrofolate in the intracellular. 5,6,7,8-tetrahydrofolate:NADP+ oxidoreductase (EC 1.5.1.3), encoded by HMPREF9154_0983. KEGG R00940.
- H(+) + H2O + 7,8-dihydroneopterin 3'-triphosphate(4-) <-> 2,5-Diamino-6-(5'-triphosphoryl-3',4'-trihydroxy-2'-oxopentyl)- amino-4-oxopyrimidine in the intracellular. 2-Amino-4-hydroxy-6-(erythro-1,2,3-trihydroxypropyl) dihydropteridine triphosphate hydrolase (EC 3.5.4.16), encoded by HMPREF9154_0421. KEGG R04639.
- H(+) + triaminopyrimidine triphosphate <-> 2,5-Diamino-6-(5'-triphosphoryl-3',4'-trihydroxy-2'-oxopentyl)- amino-4-oxopyrimidine in the intracellular. 2,5-Diaminopyrimidine nucleoside triphosphate mutase (EC 3.5.4.16), encoded by HMPREF9154_0421. KEGG R05048.
- H(+) + H2O + GTP <-> Formamidopyrimidine nucleoside triphosphate in the intracellular. GTP 8,9-hydrolase (EC 3.5.4.16), encoded by HMPREF9154_0421. KEGG R00428.
- H2O + Formamidopyrimidine nucleoside triphosphate <-> 2 H(+) + formate + triaminopyrimidine triphosphate in the intracellular. formamidopyrimidine nucleoside triphosphate amidohydrolase (EC 3.5.4.16), encoded by HMPREF9154_0421. KEGG R05046.

Genes: HMPREF9154_0983, HMPREF9154_1830, HMPREF9154_0422, HMPREF9154_0424, HMPREF9154_0421, HMPREF9154_0794, HMPREF9154_0821, HMPREF9154_0823